# Nitrogen cycle - Kaistella antarctica
KEGG pathway cant01310
Organism: Kaistella antarctica (Prokaryotes > Bacteria > Bacteroidota > Kaistella)
Projected from a reference pathway through KEGG orthologs, so not all of it need apply to this organism.
Only part of this genome's gene assignments is listed here.
Class: Pathway map

[Denitrification, nitrate => nitrogen (module M00529, partly present)]
1. Nitrate => Nitrite. Reaction R00798.
2. Nitrite => Nitric oxide. Nitric oxide + H2O + Ferricytochrome c <=> Nitrite + Ferrocytochrome c + H+ (R00783, EC 1.7.2.1). Catalysed by nitrite reductase (NO-forming): aniA (NCTC13489_02610). Alternatively: Nitric oxide + H2O + Oxidized azurin <=> Nitrite + Reduced azurin + H+ (R00785, EC 1.7.2.1). Catalysed by nitrite reductase (NO-forming): aniA.
3. Nitric oxide => Nitrous oxide. Reaction R00294.
4. Nitrous oxide => Nitrogen. Nitrogen + 2 Ferricytochrome c + H2O <=> Nitrous oxide + 2 Ferrocytochrome c + 2 H+ (R02804, EC 1.7.2.4). Catalysed by nitrous-oxide reductase: nosZ (NCTC13489_02722).
